Pathway: Glycerolipid metabolism - Butyrate-producing bacterium SM4/1
KEGG pathway bprm00561
Organism: Butyrate-producing bacterium SM4/1 (Prokaryotes > Bacteria > Clostridia > unclassified Eubacteriales)
Genes are placed on KEGG's reference pathway by orthology. The organism may not use every step.
Only part of this genome's gene assignments is listed here.
Class: Metabolism > Lipid metabolism

Acylglycerol degradation (module M00098, partly present):
Step 1: Triacylglycerol => 1,2-Diacyl-sn-glycerol. Triacylglycerol + H2O <=> 1,2-Diacyl-sn-glycerol + Fatty acid (R02250, EC 3.1.1.3). Catalysed by triacylglycerol lipase: CL3_01230.
Step 2: 1,2-Diacyl-sn-glycerol => 1-Acylglycerol. 1,2-Diacyl-sn-glycerol + H2O <=> 1-Acylglycerol + Fatty acid (R02687, EC 3.1.1.3). Catalysed by triacylglycerol lipase: CL3_01230.
Step 3: 1-Acylglycerol => Glycerol. Reaction R01351.

Further reactions:
- 1-Acyl-sn-glycerol 3-phosphate => Phosphatidate. Phosphatidate + CoA <=> 1-Acyl-sn-glycerol 3-phosphate + Acyl-CoA (R02241, EC 2.3.1.51). Catalysed by 1-acyl-sn-glycerol-3-phosphate acyltransferase: CL3_16910.
- Glycerol => sn-Glycerol 3-phosphate. ATP + Glycerol <=> ADP + sn-Glycerol 3-phosphate (R00847, EC 2.7.1.30). Catalysed by glycerol kinase: CL3_07730.
- Glycerone => Glycerone phosphate. Phosphoenolpyruvate + Glycerone <=> Pyruvate + Glycerone phosphate (R01012, EC 2.7.1.121). Catalysed by phosphoenolpyruvate---glycerone phosphotransferase subunit DhaL: CL3_30350; phosphoenolpyruvate---glycerone phosphotransferase subunit DhaM: CL3_30340.
